Arginine and proline metabolism in an organism or community that the file does not name
Subsystem of SRR9274948.asm1 (Gibbons-Lab/2021_microbiome_course_data), a genome-scale metabolic model of an organism or community that the file does not name. It holds 33 reactions and 21 genes.
The model file names no subsystems; reactions are grouped by the subsystem or pathway that their identifiers have in BiGG, VMH, KEGG or MetaCyc, so a group may be only a fragment of its pathway.

- N2-Acetyl-L-ornithine + H2O => Acetate + Ornithine in the cytosol. Acetylornithine deacetylase (EC 3.5.1.14, 3.5.1.16), encoded by k141_40_94.
- Carbamoyl phosphate + Ornithine <=> L-Citrulline + H+ + Phosphate in the cytosol. Ornithine carbamoyltransferase (EC 2.1.3.3), encoded by k141_40_97.
- L-Aspartate + ATP + L-Citrulline => AMP + N(omega)-(L-Arginino)succinate + H+ + Diphosphate in the cytosol. Argininosuccinate synthase (EC 6.3.4.5), encoded by k141_40_100 or k141_40_99.
- N(omega)-(L-Arginino)succinate <=> L-Arginine + Fumarate in the cytosol. Argininosuccinate lyase (EC 4.3.2.1), encoded by k141_33_19 or k141_40_100 or k141_40_99.
- L-Arginine + Pyruvate <=> 2-Oxoarginine + L-Alanine in the cytosol. L Arginine pyruvate transaminase (EC 2.6.1.84), encoded by k141_17_20.
- 2-Oxoglutarate + Ornithine <=> L-Glutamate 5-semialdehyde + L-Glutamate in the cytosol. Ornithine transaminase (EC 2.6.1.13), encoded by k141_40_96.
- L-Glutamate 5-semialdehyde => 1-Pyrroline-5-carboxylate + H2O + H+ in the cytosol. L-glutamate 5-semialdehyde dehydratase (spontaneous), spontaneous (no gene).
- 1-Pyrroline-5-carboxylate + 2 H+ + Nicotinamide adenine dinucleotide phosphate - reduced => Nicotinamide adenine dinucleotide phosphate + L-Proline in the cytosol. Pyrroline-5-carboxylate reductase (EC 1.5.1.2), encoded by k141_19_3.
- 1-Pyrroline-5-carboxylate + 2 H+ + Nicotinamide adenine dinucleotide - reduced => Nicotinamide adenine dinucleotide + L-Proline in the cytosol. Pyrroline-5-carboxylate reductase(nadh) (EC 1.5.1.2, 1.5.99.8), encoded by k141_19_3.
- Acetyl-CoA + L-Glutamate => N-Acetyl-L-glutamate + Coenzyme A + H+ in the cytosol. N-acetylglutamate synthase (EC 2.3.1.1), encoded by k141_20_58 or k141_40_94.
- N-Acetyl-L-glutamate + ATP => N-Acetyl-L-glutamyl 5-phosphate + ADP in the cytosol. Acetylglutamate kinase (EC 2.7.2.8), encoded by k141_40_95.
- N-Acetyl-L-glutamate 5-semialdehyde + Nicotinamide adenine dinucleotide phosphate + Phosphate <=> N-Acetyl-L-glutamyl 5-phosphate + H+ + Nicotinamide adenine dinucleotide phosphate - reduced in the cytosol. N-acetyl-g-glutamyl-phosphate reductase (EC 1.2.1.38), encoded by k141_40_93.
- N2-Acetyl-L-ornithine + 2-Oxoglutarate <=> N-Acetyl-L-glutamate 5-semialdehyde + L-Glutamate in the cytosol. Acetylornithine transaminase (EC 2.6.1.11), encoded by k141_40_96.
- ATP + L-Glutamate => ADP + L-Glutamate 5-phosphate in the cytosol. Glutamate 5-kinase (EC 2.7.2.11), encoded by k141_37_74 or k141_9_39.
- L-Glutamate 5-phosphate + H+ + Nicotinamide adenine dinucleotide phosphate - reduced => L-Glutamate 5-semialdehyde + Nicotinamide adenine dinucleotide phosphate + Phosphate in the cytosol. Glutamate-5-semialdehyde dehydrogenase (EC 1.2.1.41), encoded by k141_37_74.
- L-Glutamate 5-phosphate + H+ + Nicotinamide adenine dinucleotide - reduced => L-Glutamate 5-semialdehyde + Nicotinamide adenine dinucleotide + Phosphate in the cytosol. Glutamate 5 semialdehyde dehydrogenase (EC 1.2.1.41), encoded by k141_37_74.
- S-Adenosyl-L-methionine + H+ => S-Adenosylmethioninamine + CO2 in the cytosol. Adenosylmethionine decarboxylase (EC 4.1.1.50), no gene assigned.
- S-Adenosylmethioninamine + Putrescine => 5-Methylthioadenosine + H+ + Spermidine in the cytosol. Spermidine synthase (EC 2.5.1.16), no gene assigned.
- 5-Methylthioadenosine + H2O => 5-Methylthio-D-ribose + Adenine in the cytosol. Methylthioadenosine nucleosidase (EC 3.2.2.16, 3.2.2.9), encoded by k141_61_34.
- 5-Methylthio-D-ribose + ATP => 5-Methylthio-5-deoxy-D-ribose 1-phosphate + ADP + H+ in the cytosol. 5-methylthioribose kinase (EC 2.7.1.100), no gene assigned.
- 5-Methylthio-5-deoxy-D-ribose 1-phosphate <=> 5-Methylthio-5-deoxy-D-ribulose 1-phosphate in the cytosol. 5-methylthioribose-1-phosphate isomerase (EC 5.3.1.23), no gene assigned.
- 5-Methylthio-5-deoxy-D-ribulose 1-phosphate => 2,3-diketo-5-methylthio-1-phosphopentane + H2O in the cytosol. 5-Methylthio-5-deoxy-D-ribulose 1-phosphate dehydratase (EC 4.2.1.109), no gene assigned.
- 2 ATP + L-Glutamine + H2O + Bicarbonate => 2 ADP + Carbamoyl phosphate + L-Glutamate + 2 H+ + Phosphate in the cytosol. Carbamoyl-phosphate synthase (glutamine-hydrolysing) (EC 6.3.5.5), encoded by k141_33_98 or k141_33_99 or k141_63_45 or (k141_33_98 and k141_33_99).
- 2-Oxoglutarate + Putrescine => 4-Aminobutanal + L-Glutamate in the cytosol. Putrescine Transaminase (EC 2.6.1.29, 2.6.1.82), encoded by k141_17_14.
- 4-Aminobutanal + H2O + Nicotinamide adenine dinucleotide => 4-Aminobutanoate + 2 H+ + Nicotinamide adenine dinucleotide - reduced in the cytosol. Aminobutyraldehyde dehydrogenase (EC 1.2.1.-, 1.2.1.19, 1.2.1.3), encoded by k141_40_31.
- 4-Aminobutanoate + 2-Oxoglutarate => L-Glutamate + Succinic semialdehyde in the cytosol. 4-aminobutyrate transaminase (EC 2.6.1.19), encoded by k141_17_14 or k141_40_96.
- H2O + Nicotinamide adenine dinucleotide + Succinic semialdehyde => 2 H+ + Nicotinamide adenine dinucleotide - reduced + Succinate in the cytosol. Succinate-semialdehyde dehydrogenase (NAD) (EC 1.2.1.16, 1.2.1.24), encoded by k141_40_31 or k141_47_59.
- H2O + Nicotinamide adenine dinucleotide phosphate + Succinic semialdehyde => 2 H+ + Nicotinamide adenine dinucleotide phosphate - reduced + Succinate in the cytosol. Succinate-semialdehyde dehydrogenase (NADP) (EC 1.2.1.16, 1.2.1.79), encoded by k141_40_31 or k141_47_59.
- 2-Oxoglutarate + L erythro 4 Hydroxyglutamate => 4 Hydroxy 2 oxoglutarate + L-Glutamate in the cytosol. L erythro 4 Hydroxyglutamate2 oxoglutarate aminotransferase (EC 2.6.1.23), encoded by k141_9_40.
- L 1 Pyrroline 3 hydroxy 5 carboxylate + 2 H+ + Nicotinamide adenine dinucleotide - reduced => Trans 4 Hydroxy L proline + Nicotinamide adenine dinucleotide in the cytosol. L hydroxyproline reductase  NAD (EC 1.5.1.12, 1.5.1.2), encoded by k141_19_3.
- L 1 Pyrroline 3 hydroxy 5 carboxylate + 2 H+ + Nicotinamide adenine dinucleotide phosphate - reduced <=> Trans 4 Hydroxy L proline + Nicotinamide adenine dinucleotide phosphate in the cytosol. L hydroxyproline reductase  NADP (EC 1.5.1.12, 1.5.1.2), encoded by k141_19_3.
- Trans 4 Hydroxy L proline + Nicotinamide adenine dinucleotide <=> L 1 Pyrroline 3 hydroxy 5 carboxylate + 2 H+ + Nicotinamide adenine dinucleotide - reduced in the cytosol. Trans-4-Hydroxy-L-proline:NAD+ 5-oxidoreductase Arginine and proline metabolism EC:1.5.1.2 (EC 1.5.1.12), encoded by k141_19_3.
- L 1 Pyrroline 3 hydroxy 5 carboxylate + 2 H2O + Nicotinamide adenine dinucleotide => L erythro 4 Hydroxyglutamate + H+ + Nicotinamide adenine dinucleotide - reduced in the cytosol. L-1-pyrroline-3-hydroxy-5-carboxylate dehydrogenase (EC 1.2.1.88, 1.5.1.12), no gene assigned.